AGORA2 Escherichia coli B str REL606: Unassigned
Organism: Escherichia coli B str REL606
5 reactions and 8 genes.

1. Propanoate:CoA ligase (AMP-forming) irreversible (r0318i)
   ATP + proton + Propionate → Propinol adenylate + Diphosphate  (cytosol)
   Genes: WP_000078239.1 or ECB_RS20965

2. Propinol Adenylate:Coa Ligase (AMP-Forming) Ec:6.2.1.17 Ec:6.2.1.1 (r0220)
   Propinol adenylate + Coenzyme A ⇌ AMP + proton + Propanoyl-CoA  (cytosol)
   Genes: ECB_RS20965 or WP_000078239.1
   MetaNetX MNXR5630

3. ATP:(R)-Glycerate 3-Phosphotransferase Ec:2.7.1.31 (r0339)
   ATP + D-glycerate → 3-Phospho-D-glycerate + ADP + proton  (cytosol)
   Genes: (ECB_RS02415 or WP_000706355.1) or (ECB_RS12225 or WP_000789751.1 or ECB_RS08480)
   MetaNetX MNXR2756

4. Isocitrate:NADP+ Oxidoreductase (Decarboxylating) Ec:1.1.1.42 (r0422)
   Isocitrate + Nicotinamide adenine dinucleotide phosphate ⇌ oxalatosuccinate(3-) + proton + Nicotinamide adenine dinucleotide phosphate - reduced  (cytosol)
   Genes: ECB_RS06010
   KEGG R01899; MetaNetX MNXR105340

5. Oxalosuccinate:NADP+ Oxidoreductase (Decarboxylating) Ec:1.1.1.42 (r0082)
   oxalatosuccinate(3-) + proton → 2-Oxoglutarate + Carbon dioxide  (cytosol)
   Genes: ECB_RS06010
   KEGG R00268; MetaNetX MNXR105305